Fructose and mannose metabolism in Bifidobacterium longum
Subsystem of Bifidobacterium longum longum CCUG 52486 (cgj-tang/MAMBO_MCMC_run), a genome-scale metabolic model of Bifidobacterium longum. It holds 3 reactions and 3 genes.
The model file names no subsystems; reactions are grouped by the subsystem or pathway that their identifiers have in BiGG, VMH, KEGG or MetaCyc, so a group may be only a fragment of its pathway.

reaction | equation | compartment | EC | gene rule | PMID
F6PE4PL: D-Fructose-6-phosphate D-erythrose-4-phosphate-lyase | D-Fructose 6-phosphate + phosphate -> Acetyl phosphate + D-Erythrose 4-phosphate + H2O | cytosol | 4.1.2.22 | 0000000.0.peg.993 [g179] | -
FBA2: D-Fructose 1-phosphate D-glyceraldehyde-3-phosphate-lyase | D-Fructose 1-phosphate <-> Dihydroxyacetone phosphate + D-Glyceraldehyde | cytosol | 4.1.2.13 | 0000000.0.peg.539 [g184] | -
MANA4: Alpha-galactosidase (EC 3.2.1.22) | H2O + mannotriose (beta-1,4) <-> D-Galactose + Melibiose | cytosol | 3.2.1.22 | 0000000.0.peg.681 [g202] | -